NADH to cytochrome bd oxidase electron transfer I in an organism or community that the file does not name
Subsystem of filtered-Reactions.tbl (DriesClose/Validation-PaRMMoSaHN), a genome-scale metabolic model of an organism or community that the file does not name. It holds 15 reactions and 6 genes.

- H+ + NADH + Menaquinone 7 → NAD + mql7 in the cytosol. quinone reductase (EC 7.1.1.2, 1.6.5.3), encoded by MAHDIM_00650 or MAHDIM_02340.
- H+ + NADH + Q → NAD + QH2 in the cytosol. NADH:ubiquinone oxidoreductase (EC 7.1.1.2, 1.6.5.3), encoded by MAHDIM_02340 or MAHDIM_04855 or MAHDIM_04860.
- 2 H+ [cytosol] + 0.5 O2 [cytosol] + Ubiquinol-8 [cytosol] → H2O [cytosol] + 2 H+ [extracellular space] + Ubiquinone-8 [cytosol]. cytochrome oxidase bd (ubiquinol-8: 2 protons) (periplasm) (EC 7.1.1.7, 1.10.3.14), encoded by MAHDIM_04280 and MAHDIM_04285.
- 5 H+ [cytosol] + NADH [cytosol] + Ubiquinone-8 [cytosol] ⇌ NAD [cytosol] + 4 H+ [extracellular space] + Ubiquinol-8 [cytosol]. NADH dehydrogenase (ubiquinone-8 & 3 protons) (periplasm) (EC 7.1.1.2, 1.6.5.3), encoded by MAHDIM_02340.
- H+ + NADH + Ubiquinone-8 → NAD + Ubiquinol-8 in the cytosol. dihydronicotinamide adenine dinucleotide-coenzyme Q reductase (EC 7.1.1.2, 1.6.5.3), encoded by MAHDIM_02340.
- H+ + NADH + Ubiquinone-6 → NAD + Ubiquinol-6 in the cytosol. Complex I dehydrogenase (EC 7.1.1.2, 1.6.5.3), encoded by MAHDIM_02340.
- 4 H+ [cytosol] + O2 [cytosol] + 2 Ubiquinol-8 [cytosol] → 2 H2O [cytosol] + 4 H+ [extracellular space] + 2 Ubiquinone-8 [cytosol]. ubiquinol oxidase (EC 7.1.1.7, 1.10.3.14), encoded by MAHDIM_04280 and MAHDIM_04285.
- 5 H+ [cytosol] + NADH [cytosol] + Menaquinone 7 [cytosol] → NAD [cytosol] + 4 H+ [extracellular space] + mql7 [cytosol]. NADH dehydrogenase (menaquinone-7 & 4 protons) (EC 7.1.1.2, 1.6.5.3), encoded by MAHDIM_02340.
- 5 H+ [cytosol] + NADH [cytosol] + methylmenaquinone 7 [cytosol] ⇌ NAD [cytosol] + 4 H+ [extracellular space] + methymenaquinol 7 [cytosol]. NADH dehydrogenase (methylmenaquinone-7 & 4 protons) (EC 7.1.1.2, 1.6.5.3), encoded by MAHDIM_02340.
- H+ + NADH + Menaquinone 8 → NAD + Menaquinol 8 in the cytosol. NADH dehydrogenase (menaquinone-8 & 0 protons) (EC 7.1.1.2, 1.6.5.3), encoded by MAHDIM_02340.
- NAD [cytosol] + 3 H+ [extracellular space] + Menaquinol 8 [cytosol] → 4 H+ [cytosol] + NADH [cytosol] + Menaquinone 8 [cytosol]. NADH dehydrogenase (menaquinone-8 & 3 protons) (periplasm) (EC 7.1.1.2, 1.6.5.3), encoded by MAHDIM_02340.
- 3 H+ [cytosol] + NADH [cytosol] + Menaquinone 8 [cytosol] → NAD [cytosol] + 2 H+ [extracellular space] + Menaquinol 8 [cytosol]. NADH dehydrogenase (menaquinone-8 & 2 protons) (EC 7.1.1.2, 1.6.5.3), encoded by MAHDIM_02340.
- NAD [cytosol] + 3 H+ [extracellular space] + 2-Demethylmenaquinol 8 [cytosol] → 4 H+ [cytosol] + NADH [cytosol] + 2-Demethylmenaquinone 8 [cytosol]. NADH dehydrogenase (demethylmenaquinone-8 & 3 protons) (periplasm) (EC 7.1.1.2, 1.6.5.3), encoded by MAHDIM_02340.
- H+ + NADH + 2-Demethylmenaquinone 8 → NAD + 2-Demethylmenaquinol 8 in the cytosol. quinone reductase (EC 7.1.1.2, 1.6.5.3), encoded by MAHDIM_00650 or MAHDIM_02340.
- 3.8 H+ [cytosol] + NADH [cytosol] + 2-Demethylmenaquinone 8 [cytosol] → NAD [cytosol] + 2.8 H+ [extracellular space] + 2-Demethylmenaquinol 8 [cytosol]. NADH dehydrogenase (demethylmenaquinone-8 & 2.8 protons) (EC 7.1.1.2, 1.6.5.3), encoded by MAHDIM_02340.